RNA degradation - Streptococcus pyogenes NZ131 (serotype M49)
KEGG pathway soz03018
Organism: Streptococcus pyogenes NZ131 (serotype M49) (Prokaryotes > Bacteria > Bacilli > Streptococcus)
The steps and any description are KEGG's general ones. This genome's genes are matched to them by orthology.
Class: Genetic Information Processing > Folding, sorting and degradation

The correct processing, quality control and turnover of cellular RNA molecules are critical to many aspects in the expression of genetic information. In eukaryotes, two major pathways of mRNA decay exist and both pathways are initiated by poly(A) shortening of the mRNA. In the 5' to 3' pathway, this is followed by decapping which then permits the 5' to 3' exonucleolytic degradation of transcripts. In the 3' to 5' pathway, the exosome, a large multisubunit complex, plays a key role. The exosome exists in archaeal cells, too. In bacteria, endoribonuclease E, a key enzyme involved in RNA decay and processing, organizes a protein complex called degradosome. RNase E or R interacts with the phosphate-dependent exoribonuclease polynucleotide phosphorylase, DEAD-box helicases, and additional factors in the RNA-degrading complex.

Genes:
- eno (Spy49_0563): Enolase [K01689; EC 4.2.1.11]
- pnp (Spy49_1608c): Polyribonucleotide nucleotidyltransferase [K00962; EC 2.7.7.8]
- vacB (Spy49_0422): Putative exoribonuclease R [K12573; EC 3.1.13.1]
- deaD1 (Spy49_1132c): Putative ATP-dependent RNA helicase [K05592; EC 5.6.2.7]
- Spy49_1266c: hypothetical protein [K18682; EC 3.1.-.-]
- Spy49_1549: hypothetical protein [K12574; EC 3.1.-.-]
- Spy49_0801: hypothetical protein [K12574; EC 3.1.-.-]
- pfk (Spy49_1018c): 6-phosphofructokinase [K00850; EC 2.7.1.11]
- dnaK (Spy49_1374c): Chaperone protein dnaK [K04043]
- groEL (Spy49_1715c): Heat shock protein 60 family chaperone GroEL [K04077; EC 5.6.1.7]
